Novobiocin biosynthesis in Campylobacter jejuni subsp. jejuni serotype O:23/36 (strain 81-176)
Subsystem of Path2Models BMID000000142013, a genome-scale metabolic model of Campylobacter jejuni subsp. jejuni serotype O:23/36 (strain 81-176). It holds 2 reactions and 3 genes.
The model assigns no subsystems; reactions are grouped by the KEGG pathway of their KEGG reaction, so a group may be only a fragment of its pathway. Arrows are two-way because the pipeline did not curate directions.

1. L-tyrosine:2-oxoglutarate aminotransferase, EC 2.6.1.1, 2.6.1.5, 2.6.1.57, 2.6.1.9
   2-oxoglutarate + L-tyrosine zwitterion <-> 3-(4-hydroxyphenyl)pyruvate + L-glutamate  (intracellular)
   Genes: CJJ81176_0783 or CJJ81176_0339

2. Prephenate:NAD+ oxidoreductase(decarboxylating), EC 1.3.1.12, 1.3.1.43, 1.3.1.52
   prephenate + NAD(+) <-> NADH(2-) + CO(2) + 3-(4-hydroxyphenyl)pyruvate  (intracellular)
   Genes: CJJ81176_0165